Lactobacillus plantarum strain P14 (Tjmoutinho/Lactobacillus): Methane metabolism
Organism: Lactiplantibacillus plantarum
3 reactions and 5 genes.
The model file names no subsystems; reactions are grouped by the subsystem or pathway that their identifiers have in BiGG, VMH, KEGG or MetaCyc, so a group may be only a fragment of its pathway.

1. ATP:D-fructose-6-phosphate 1-phosphotransferase, EC 2.7.1.11
   ATP + D-fructose-6-phosphate <-> ADP + H+ + D-fructose-1,6-bisphosphate  (cytosol)
   Genes: 1590_._351_._peg_._543 or (1590_._351_._peg_._21 or 1590_._351_._peg_._2514)

2. D-Fructose-1,6-bisphosphate 1-phosphohydrolase, EC 3.1.3.11
   H2O + D-fructose-1,6-bisphosphate -> Phosphate + D-fructose-6-phosphate  (cytosol)
   Genes: 1590_._351_._peg_._2364

3. D-fructose-1,6-bisphosphate D-glyceraldehyde-3-phosphate-lyase (glycerone-phosphate-forming), EC 4.1.2.13
   D-fructose-1,6-bisphosphate <-> Glycerone-phosphate + Glyceraldehyde3-phosphate  (cytosol)
   Genes: 1590_._351_._peg_._1806